One subsystem of AGORA 1.03 Clostridium sporogenes ATCC 15579, a genome-scale metabolic model of Clostridium sporogenes ATCC 15579: 11 reactions and 19 genes.

1. 4-amino-5-hydroxymethyl-2-methylpyrimidine synthetase
   5-amino-1-(5-phospho-D-ribosyl)imidazole + H2O => 4-Amino-5-hydroxymethyl-2-methylpyrimidine + glycolaldehyde + 0.5 O2 + phosphate  (cytosol)
   Genes: 6666666.58973.peg.2021

2. hydroxymethylpyrimidine kinase (ATP), EC 2.7.1.49
   4-Amino-5-hydroxymethyl-2-methylpyrimidine + ATP => 4-Amino-2-methyl-5-phosphomethylpyrimidine + ADP + H+  (cytosol)
   Genes: 6666666.58973.peg.1402 or 6666666.58973.peg.1061

3. phosphomethylpyrimidine kinase, EC 2.7.4.7
   4-Amino-2-methyl-5-phosphomethylpyrimidine + ATP => 2-Methyl-4-amino-5-hydroxymethylpyrimidine diphosphate + ADP  (cytosol)
   Genes: 6666666.58973.peg.1402 or 6666666.58973.peg.1061

4. thiamine-phosphate diphosphorylase, EC 2.5.1.3
   2-Methyl-4-amino-5-hydroxymethylpyrimidine diphosphate + 4-Methyl-5-(2-phosphoethyl)-thiazole + H+ => Diphosphate + Thiamin monophosphate  (cytosol)
   Genes: 6666666.58973.peg.1059 or 6666666.58973.peg.2741

5. thiamine-phosphate kinase, EC 2.7.4.16
   ATP + Thiamin monophosphate => ADP + Thiamine diphosphate  (cytosol)

6. 4-amino-2-methyl-5-phosphomethylpyrimidine synthetase
   5-amino-1-(5-phospho-D-ribosyl)imidazole + H2O + NAD+ => 4-Amino-2-methyl-5-phosphomethylpyrimidine + 2 Formate + 3 H+ + NADH  (cytosol)
   Genes: 6666666.58973.peg.726

7. thiazole phosphate synthesis
   ATP + L-cysteine + 1-deoxy-D-xylulose 5-phosphate + L-tyrosine => 4-Hydroxy-benzyl alcohol + 4-Methyl-5-(2-phosphoethyl)-thiazole + L-alanine + AMP + CO2 + H2O + H+ + Diphosphate  (cytosol)
   Genes: 6666666.58973.peg.2744 and 6666666.58973.peg.2743 and (6666666.58973.peg.3736 or 6666666.58973.peg.149 or 6666666.58973.peg.534 or 6666666.58973.peg.893 or 6666666.58973.peg.2363) and (6666666.58973.peg.946 or 6666666.58973.peg.2742) and 6666666.58973.peg.2745

8. Thiamin Pyrophosphokinase (Ec 2.7.6.2)
   ATP + Thiamin => AMP + H+ + Thiamine diphosphate  (cytosol)
   Genes: 6666666.58973.peg.2422

9. thiamine kinase, EC 2.7.1.89
   ATP + Thiamin => ADP + H+ + Thiamin monophosphate  (cytosol)

10. thiaminase, EC 3.5.99.2
   H2O + Thiamin => 4-Amino-5-hydroxymethyl-2-methylpyrimidine + 4-Methyl-5-(2-hydroxyethyl)-thiazole + H+  (cytosol)

11. hydroxyethylthiazole kinase, EC 2.7.1.50
   4-Methyl-5-(2-hydroxyethyl)-thiazole + ATP => 4-Methyl-5-(2-phosphoethyl)-thiazole + ADP + H+  (cytosol)
   Genes: 6666666.58973.peg.1060 or 6666666.58973.peg.2608

Subsystem: Thiamine metabolism